One subsystem of bsubtilis (hollowjellyfish0405/GEM-Analysis-gapseq-AlphaGEM-Zebrafish), a genome-scale metabolic model of an organism or community that the file does not name: 3 reactions and 1 gene.

1. L-Glutamate:ammonia ligase (ADP-forming), EC 6.3.1.2
   NH3 + ATP + L-Glutamate → Phosphate + H+ + ADP + L-Glutamine  (cytosol)
   Genes: sp_P12425_P12425

2. glutamine synthetase, putative, EC 6.3.1.2
   NH3 + ATP + Undecaprenyl-diphospho-N-acetylmuramoyl-(N-acetylglucosamine)-L-alanyl-D-glutamyl-L-lysyl-D-alanyl-D-alanine → Phosphate + H+ + ADP + Undecaprenyl-diphospho-N-acetylmuramoyl-(N-acetylglucosamine)-L-alanyl-D-glutaminyl-L-lysyl-D-alanyl-D-alanine  (cytosol)
   Genes: sp_P12425_P12425

3. glutamine synthetase, putative, EC 6.3.1.2
   NH3 + ATP + Undecaprenyl-diphospho-N-acetylmuramoyl--N-acetylglucosamine-L-ala-D-glu-meso-2-6-diaminopimeloyl-D-ala-D-ala → Phosphate + H+ + ADP + Undecaprenyl-diphospho-N-acetylmuramoyl-(N-acetylglucosamine)-L-alanyl-D-glutaminyl-meso-2,6-diaminopimeloyl-D-alanyl-D-alanine  (cytosol)
   Genes: sp_P12425_P12425

Subsystem: L-glutamine biosynthesis I